A KEGG organism pathway
Organism: Bacillus velezensis CAU B946 (Prokaryotes > Bacteria > Bacilli > Bacillus)
Genes are placed on KEGG's reference pathway by orthology. The organism may not use every step.

## Reactions
- 4-Methylcatechol => 2-Hydroxy-5-methyl-cis,cis-muconic semialdehyde. 4-Methylcatechol + Oxygen <=> 2-Hydroxy-5-methyl-cis,cis-muconic semialdehyde (R05295, EC 1.13.11.2). Catalysed by catechol 2,3-dioxygenase: yfiE (BACAU_0818).
- 2-Hydroxy-5-methyl-cis,cis-muconate <=> 2-Oxo-5-methyl-cis-muconate (R05389, EC 5.3.2.6). Catalysed by 4-oxalocrotonate tautomerase: ywhB (BACAU_3496).
- 2,3-Dihydroxytoluene => 2-Hydroxy-6-keto-2,4-heptadienoate. 2,3-Dihydroxytoluene + Oxygen <=> 2-Hydroxy-6-keto-2,4-heptadienoate (R04089, EC 1.13.11.2). Catalysed by catechol 2,3-dioxygenase: yfiE.

## Compounds on the reference map, across all species
Pyruvate; Acetyl-CoA; Acetaldehyde; Propanoyl-CoA; Propanal; 2-Hydroxy-2,4-pentadienoate; Toluate; 2,3-Dihydroxytoluene; 4-Hydroxy-2-oxopentanoate; 2-Hydroxy-6-keto-2,4-heptadienoate; p-Cymene; p-Cumic alcohol; 4-Isopropylbenzaldehyde; p-Cumate; cis-2,3-Dihydroxy-2,3-dihydro-p-cumate; 2,3-Dihydroxy-p-cumate; 2-Hydroxy-3-carboxy-6-oxo-7-methylocta-2,4-dienoate; 2-Hydroxy-6-oxo-7-methylocta-2,4-dienoate; 1,6-Dihydroxy-5-methylcyclohexa-2,4-dienecarboxylate; cis-1,2-Dihydroxy-4-methylcyclohexa-3,5-diene-1-carboxylate; 4-Methylcatechol; 1,2-Dihydroxy-6-methylcyclohexa-3,5-dienecarboxylate; p-Xylene; 4-Methylbenzyl alcohol; p-Tolualdehyde; 2-Hydroxy-5-methyl-cis,cis-muconic semialdehyde; 4-Hydroxy-2-oxohexanoic acid; m-Xylene; 3-Methylbenzaldehyde; m-Methylbenzoate; o-Xylene; 2-Methylbenzyl alcohol; 2-Methylbenzaldehyde; o-Toluate; 3-Methylbenzyl alcohol; 2-Hydroxy-5-methyl-cis,cis-muconate; 2-Oxo-5-methyl-cis-muconate; 2-Hydroxy-cis-hex-2,4-dienoate

This pathway is Xylene degradation - Bacillus velezensis CAU B946.
KEGG pathway baq00622
Class: Metabolism > Xenobiotics biodegradation and metabolism

## Related pathways
- Glycolysis / Gluconeogenesis; Citrate cycle (TCA cycle); Propanoate metabolism
